Galactose metabolism in Bifidobacteriaceae bacterium NR026
Subsystem of 2026098.4 (emmamglass/bacterialvaginosis_interactions), a genome-scale metabolic model of Bifidobacteriaceae bacterium NR026. It holds 5 reactions and 9 genes.
The model file names no subsystems; reactions are grouped by the subsystem or pathway that their identifiers have in BiGG, VMH, KEGG or MetaCyc, so a group may be only a fragment of its pathway.
The model names genes by KEGG entries, such as gvg:HMPREF0421_21097. These are probably homologs, not this organism's own genes.

reaction | equation | compartment | EC | gene rule | PMID
rxn00701_c: UDPglucose:alpha-D-galactose-1-phosphate uridylyltransferase | UDP-glucose + D-Galactose 1-phosphate <-> UDP-galactose + Glucose-1-phosphate | cytosol | 2.7.7.12 | gvg:HMPREF0421_21097 | -
rxn00358_c: UDP-D-galactopyranose furanomutase | UDP-galactose <-> UDP-D-galacto-1,4-furanose | cytosol | 5.4.99.9 | gvg:HMPREF0421_20414 or lacy:A4V08_23345 | -
rxn38829_c: 4-epimerase | UDP-glucose <-> UDP-galactose | cytosol | 5.1.3.2 | con:TQ29_09885 or gva:HMPREF0424_1119 | -
rxn33488_c: Sucrose Alpha-Glucohydrolase | Sucrose + H2O <-> D-Fructose + ALPHA-D-GLUCOSE | cytosol | 3.2.1.10, 3.2.1.20, 3.2.1.26 | bka:AH68_09835 or aft:BBF96_01660 or gvh:HMPREF9231_0082 | -
rxn35560_c: Lactose galactohydrolase | beta-Lactose + H2O <-> beta D-Galactose + ALPHA-D-GLUCOSE | cytosol | 3.2.1.108 | lrs:PX52LOC_03356 | -

Genes: gvg:HMPREF0421_21097, gvg:HMPREF0421_20414, lacy:A4V08_23345, bka:AH68_09835, aft:BBF96_01660, gvh:HMPREF9231_0082, lrs:PX52LOC_03356, con:TQ29_09885, gva:HMPREF0424_1119